One subsystem of 778 (emmaatlls/git_repository_emma), a genome-scale metabolic model of an organism or community that the file does not name: 6 reactions and 7 genes.
The model file names no subsystems; reactions are grouped by the subsystem or pathway that their identifiers have in BiGG, VMH, KEGG or MetaCyc, so a group may be only a fragment of its pathway.

1. 1,3-propanediol dehydrogenase, EC 1.1.1.202
   3-Hydroxypropanal + H+ + Nicotinamide adenine dinucleotide - reduced <-> 1,3-Propanediol + Nicotinamide adenine dinucleotide  (cytosol)
   Genes: CMBLPF_02713

2. Glycerol-3-phosphate dehydrogenase (FAD), EC 1.1.5.3, 1.1.99.5
   Flavin adenine dinucleotide oxidized + Glycerol 3-phosphate <-> Dihydroxyacetone phosphate + Flavin adenine dinucleotide reduced  (cytosol)
   Genes: CMBLPF_03280

3. Inositol 2-dehydrogenase, EC 1.1.1.18
   Myo-Inositol + Nicotinamide adenine dinucleotide -> 2-Inosose + H+ + Nicotinamide adenine dinucleotide - reduced  (cytosol)
   Genes: CMBLPF_03061 or CMBLPF_04378 or CMBLPF_04838

4. 3-oxoacid CoA-transferase (Succinyl-CoA: acetoacetate), EC 2.8.3.5
   Acetoacetate + Succinyl-CoA <-> Acetoacetyl-CoA + Succinate  (cytosol)
   Genes: CMBLPF_06113

5. Pyruvate,phosphate dikinase., EC 2.7.9.1
   ATP + Phosphate + Pyruvate -> AMP + H+ + Phosphoenolpyruvate + Diphosphate  (cytosol)
   Genes: CMBLPF_01111

6. Vinylacetyl-CoA Delta-isomerase, EC 5.3.3.3
   Vinylacetyl-CoA <-> Crotonoyl-CoA  (cytosol)

Subsystem: Central Metabolism